# Cardiolipin Biosynthesis CL(22:5(4Z,7Z,10Z,13Z,16Z)/18:2(9Z,12Z)/20:2(11Z,14Z)/18:2(9Z,12Z)) (SMP0325355)

Organism: Mus musculus
Category: Metabolite Pathway / Metabolic

## Reactions among these elements
1. Dihydroxyacetone phosphate + NADH => Glycerol 3-phosphate + NAD; catalysed by Glycerol-3-phosphate dehydrogenase [NAD(+)], cytoplasmic (Gpd1)
2. Osbondoyl-CoA + Glycerol 3-phosphate => Coenzyme A + LysoPA(22:5(4Z,7Z,10Z,13Z,16Z)/0:0); catalysed by Glycerol-3-phosphate acyltransferase (Gpam)
3. LysoPA(22:5(4Z,7Z,10Z,13Z,16Z)/0:0) + Linoleoyl-CoA => PA(22:5(4Z,7Z,10Z,13Z,16Z)/18:2(9Z,12Z)) + Coenzyme A; catalysed by 1-Acyl-sn-glycerol-3-phosphate acyltransferase epsilon (Agpat5)
4. Cytidine triphosphate + PA(22:5(4Z,7Z,10Z,13Z,16Z)/18:2(9Z,12Z)) => Pyrophosphate + CDP-DG(22:5(4Z,7Z,10Z,13Z,16Z)/18:2(9Z,12Z)); catalysed by Phosphatidate cytidylyltransferase 2 (Cds2)
5. CDP-DG(22:5(4Z,7Z,10Z,13Z,16Z)/18:2(9Z,12Z)) + Glycerol 3-phosphate => PGP(22:5(4Z,7Z,10Z,13Z,16Z)/18:2(9Z,12Z)) + Cytidine monophosphate; catalysed by CDP-diacylglycerol--glycerol-3-phosphate 3-phosphatidyltransferase, mitochondrial (Pgs1)

## Proteins
Glycerol-3-phosphate dehydrogenase [NAD(+)], cytoplasmic (Gpd1, P13707); Glycerol-3-phosphate dehydrogenase [NAD(+)], cytoplasmic (Gpd1, Q5DTS5); 1-Acyl-sn-glycerol-3-phosphate acyltransferase epsilon (Agpat5, Q9D1E8); 1-acyl-sn-glycerol-3-phosphate acyltransferase epsilon (Agpat5, Q8CGN6); Phosphatidate cytidylyltransferase 2 (Cds2, Q99L43); Phosphatidate cytidylyltransferase 2 (Cds2, Q6NSU1); CDP-diacylglycerol--glycerol-3-phosphate 3-phosphatidyltransferase, mitochondrial (Pgs1, Q8BHF7); CDP-diacylglycerol--glycerol-3-phosphate 3-phosphatidyltransferase, mitochondrial (Pgs1, Q8R4R7); Phosphatidylglycerophosphatase and protein-tyrosine phosphatase 1 (Ptpmt1, Q66GT5); Phosphatidylglycerophosphatase and protein-tyrosine phosphatase 1 (Ptpmt1, Q9D622); Glycerol-3-phosphate acyltransferase; Cardiolipin synthase

## Genes in the diagram
Gpam, Crls1

## Metabolites
CDP-DG(20:2(11Z,14Z)/18:2(9Z,12Z)); CDP-DG(22:5(4Z,7Z,10Z,13Z,16Z)/18:2(9Z,12Z)); Coenzyme A; Cytidine monophosphate; Cytidine triphosphate; Dihydroxyacetone phosphate; Glycerol 3-phosphate; Hydrogen Ion; Linoleoyl-CoA; LysoPA(22:5(4Z,7Z,10Z,13Z,16Z)/0:0); NAD; NADH; Osbondoyl-CoA; PA(22:5(4Z,7Z,10Z,13Z,16Z)/18:2(9Z,12Z)); PG(16:0/16:0); PGP(22:5(4Z,7Z,10Z,13Z,16Z)/18:2(9Z,12Z)); Phosphate; Pyrophosphate; Water

## Summary
Cardiolipin (CL) is an important component of the inner mitochondrial membrane where it constitutes about 20% of the total lipid composition. It is essential for the optimal function of numerous enzymes that are involved in mitochondrial energy metabolism (Wikipedia). Cardiolipin biosynthesis occurs mainly in the mitochondria, but there also exists an alternative synthesis route for CDP-diacylglycerol that takes place in the endoplasmic reticulum. This second route may supplement this pathway. All membrane-localized enzymes are coloured dark green in the image. First, dihydroxyacetone phosphate (or glycerone phosphate) from glycolysis is used by the cytosolic enzyme glycerol-3-phosphate dehydrogenase [NAD(+)] to synthesize sn-glycerol 3-phosphate. Second, the mitochondrial outer membrane enzyme glycerol-3-phosphate acyltransferase esterifies an acyl-group to the sn-1 position of sn-glycerol 3-phosphate to form 1-acyl-sn-glycerol 3-phosphate (lysophosphatidic acid or LPA). Third, the enzyme 1-acyl-sn-glycerol-3-phosphate acyltransferase converts LPA into phosphatidic acid (PA or 1,2-diacyl-sn-glycerol 3-phosphate) by esterifying an acyl-group to the sn-2 position of the glycerol backbone. PA is then transferred to the inner mitochondrial membrane to continue cardiolipin synthesis. Fourth, magnesium-dependent phosphatidate cytidylyltransferase catalyzes the conversion of PA into CDP-diacylglycerol. Fifth, CDP-diacylglycerol--glycerol-3-phosphate 3-phosphatidyltransferase synthesizes phosphatidylglycerophosphate (PGP). Sixth, phosphatidylglycerophosphatase and protein-tyrosine phosphatase dephosphorylates PGP to form phosphatidylglycerol (PG). Last, cardiolipin synthase catalyzes the synthesis of cardiolipin by transferring a phosphatidyl group from a second CDP-diacylglycerol to PG. It requires a divalent metal cation cofactor.

## References
PMID 3027100, PMID 3755721, PMID 3015943, PMID 1721057, PMID 16682971, PMID 16141072